tetrahydromonapterin biosynthesis in an organism or community that the file does not name
Subsystem of Rectum.out.p_ctg.gfa.seq.fa.len.circular.fa.137 (ParkinsonLab/ChickenGIT_modeling), a genome-scale metabolic model of an organism or community that the file does not name. It holds 5 reactions and 1 gene.

- H2O + GTP → 2 H+ + Formate + 7,8-Dihydroneopterin 3'-triphosphate in the cytosol. GTP 7,8-8,9-dihydrolase (EC 3.5.4.16), encoded by Rectum_out_p_ctg_gfa_seq_fa_len_circular_605894_606436. KEGG R00424; MetaNetX MNXR100453.
- H2O + Formamidopyrimidine nucleoside triphosphate ⇌ H+ + Formate + 2,5-Diaminopyrimidine nucleoside triphosphate in the cytosol. formamidopyrimidine nucleoside triphosphate amidohydrolase (EC 3.5.4.16), encoded by Rectum_out_p_ctg_gfa_seq_fa_len_circular_605894_606436. MetaNetX MNXR105382.
- 2,5-Diaminopyrimidine nucleoside triphosphate ⇌ 2,5-Diamino-6-(5'-triphosphoryl-3',4'-trihydroxy-2'-oxopentyl)- amino-4-oxopyrimidine in the cytosol. 2,5-Diaminopyrimidine nucleoside triphosphate mutase (EC 3.5.4.16), encoded by Rectum_out_p_ctg_gfa_seq_fa_len_circular_605894_606436. KEGG R05048; MetaNetX MNXR105383.
- 2,5-Diamino-6-(5'-triphosphoryl-3',4'-trihydroxy-2'-oxopentyl)- amino-4-oxopyrimidine → H2O + 7,8-Dihydroneopterin 3'-triphosphate in the cytosol. 2-Amino-4-hydroxy-6-(erythro-1,2,3-trihydroxypropyl) dihydropteridine triphosphate hydrolase (EC 3.5.4.16), encoded by Rectum_out_p_ctg_gfa_seq_fa_len_circular_605894_606436. KEGG R04639; MetaNetX MNXR105370.
- H2O + GTP → H+ + Formamidopyrimidine nucleoside triphosphate in the cytosol. GTP 8,9-hydrolase (EC 3.5.4.16), encoded by Rectum_out_p_ctg_gfa_seq_fa_len_circular_605894_606436. MetaNetX MNXR105308.